Fructose and mannose metabolism in Dichelobacter nodosus (strain VCS1703A)
Subsystem of Path2Models BMID000000140863, a genome-scale metabolic model of Dichelobacter nodosus (strain VCS1703A). It holds 11 reactions and 11 genes.
The model assigns no subsystems; reactions are grouped by the KEGG pathway of their KEGG reaction, so a group may be only a fragment of its pathway. Arrows are two-way because the pipeline did not curate directions.

reaction | equation | compartment | EC | gene rule | PMID
D-fructose-1,6-bisphosphate D-glyceraldehyde-3-phosphate-lyase (glycerone-phosphate-forming) | D-fructofuranose 1,6-bisphosphate(4-) ⇌ D-glyceraldehyde 3-phosphate + glycerone phosphate | intracellular | 4.1.2.13 | fbaA [DNO_0166] or MetaCyc_GHHS_166_MONOMER | -
D-glyceraldehyde-3-phosphate aldose-ketose-isomerase | glycerone phosphate ⇌ D-glyceraldehyde 3-phosphate | intracellular | 5.3.1.1 | tpiA [DNO_0814] or MetaCyc_GHHS_811_MONOMER | -
D-Fructose 1-phosphate D-glyceraldehyde-3-phosphate-lyase | D-glyceraldehyde + glycerone phosphate ⇌ D-fructofuranose 1-phosphate(2-) | intracellular | 4.1.2.13 | fbaA [DNO_0166] or MetaCyc_GHHS_166_MONOMER | -
Protein-N(pai)-phosphohistidine:sugar N(pai)-phosphotransferase | 2 H(+) + Protein histidine + D-fructofuranose 1-phosphate(2-) ⇌ beta-D-fructofuranose + Protein N(pi)-phospho-L-histidine | intracellular | 2.7.1.69 | DNO_RS02975 [DNO_0610] | -
ATP:D-fructose 1-phosphotransferase | H(+) + ADP + D-fructofuranose 1-phosphate(2-) ⇌ beta-D-fructofuranose + ATP | intracellular | 2.7.1.3 | DNO_RS02975 [DNO_0610] | -
ATP:D-fructose-1-phosphate 6-phosphotransferase | H(+) + D-fructofuranose 1,6-bisphosphate(4-) + ADP ⇌ ATP + D-fructofuranose 1-phosphate(2-) | intracellular | 2.7.1.56 | pfkB [DNO_0583] or MetaCyc_GHHS_583_MONOMER | -
D-Fructose-1,6-bisphosphate 1-phosphohydrolase | H2O + D-fructofuranose 1,6-bisphosphate(4-) ⇌ beta-D-fructofuranose 6-phosphate(2-) + phosphate | intracellular | 3.1.3.11 | fbp [DNO_0468] or MetaCyc_GHHS_468_MONOMER | -
ATP:D-fructose-6-phosphate 1-phosphotransferase | H(+) + D-fructofuranose 1,6-bisphosphate(4-) + ADP ⇌ ATP + beta-D-fructofuranose 6-phosphate(2-) | intracellular | 2.7.1.11 | fbp [DNO_0468] or MetaCyc_GHHS_583_MONOMER | -
diphosphate:D-fructose-6-phosphate 1-phosphotransferase | H(+) + D-fructofuranose 1,6-bisphosphate(4-) + phosphate ⇌ diphosphate(3-) + beta-D-fructofuranose 6-phosphate(2-) | intracellular | 2.7.1.90 | fbp [DNO_0468] | -
D-mannose 6-phosphate 1,6-phosphomutase | alpha-D-mannose 1-phosphate(2-) ⇌ D-mannopyranose 6-phosphate(2-) | intracellular | 5.4.2.8 | DNO_RS04475 [DNO_0907] or MetaCyc_GHHS_904_MONOMER | -
R02438 | L-rhamnofuranose ⇌ L-rhamnopyranose | intracellular | - | - | -